Threonine and Lysine Metabolism in an organism or community that the file does not name
Subsystem of L_ruminis (behzadk/ParaGEM), a genome-scale metabolic model of an organism or community that the file does not name. It holds 11 reactions and 10 genes.
The model file names no subsystems; reactions are grouped by the subsystem or pathway that their identifiers have in BiGG, VMH, KEGG or MetaCyc, so a group may be only a fragment of its pathway.

1. Aspartate kinase, EC 2.7.2.4
   L-Aspartate + ATP <-> 4-Phospho-L-aspartate + ADP  (cytosol)
   Genes: KRM81531_1 or KRM83562_1

2. Homoserine dehydrogenase (NADPH), EC 1.1.1.3
   L-Homoserine + Nicotinamide adenine dinucleotide phosphate <-> L-Aspartate 4-semialdehyde + H+ + Nicotinamide adenine dinucleotide phosphate - reduced  (cytosol)
   Genes: KRM82707_1

3. Dihydrodipicolinate synthase
   L-Aspartate 4-semialdehyde + Pyruvate -> 2,3-Dihydrodipicolinate + H+ + 2 H2O  (cytosol)
   Genes: KRM81774_1

4. Dihydrodipicolinate reductase (NADPH), EC 1.3.1.26
   2,3-Dihydrodipicolinate + H+ + Nicotinamide adenine dinucleotide phosphate - reduced -> Nicotinamide adenine dinucleotide phosphate + 2,3,4,5-Tetrahydrodipicolinate  (cytosol)
   Genes: KRM81663_1

5. Tetrahydrodipicolinate succinylase, EC 2.3.1.117
   H2O + Succinyl-CoA + 2,3,4,5-Tetrahydrodipicolinate -> Coenzyme A + N-Succinyl-2-L-amino-6-oxoheptanedioate  (cytosol)

6. Succinyldiaminopimelate transaminase, EC 2.6.1.17
   2-Oxoglutarate + N-Succinyl-LL-2,6-diaminoheptanedioate <-> L-Glutamate + N-Succinyl-2-L-amino-6-oxoheptanedioate  (cytosol)

7. Homoserine kinase, EC 2.7.1.39
   ATP + L-Homoserine -> ADP + H+ + O-Phospho-L-homoserine  (cytosol)
   Genes: KRM82708_1

8. Threonine synthase, EC 4.2.3.1
   H2O + O-Phospho-L-homoserine -> Phosphate + L-Threonine  (cytosol)
   Genes: KRM82706_1

9. Succinyl-diaminopimelate desuccinylase, EC 3.5.1.18
   H2O + N-Succinyl-LL-2,6-diaminoheptanedioate -> LL-2,6-Diaminoheptanedioate + Succinate  (cytosol)
   Genes: KRM83028_1

10. Diaminopimelate epimerase, EC 5.1.1.7
   LL-2,6-Diaminoheptanedioate <-> Meso-2,6-Diaminoheptanedioate  (cytosol)
   Genes: KRM83544_1

11. Diaminopimelate decarboxylase, EC 4.1.1.20
   Meso-2,6-Diaminoheptanedioate + H+ -> CO2 + L-Lysine  (cytosol)
   Genes: KRM82400_1

Genes: KRM81531_1, KRM83562_1, KRM82400_1, KRM83544_1, KRM81663_1, KRM81774_1, KRM82707_1, KRM82708_1, KRM83028_1, KRM82706_1